One subsystem of Path2Models BMID000000141325, a genome-scale metabolic model of Neosartorya fumigata (strain ATCC MYA-4609 / Af293 / CBS 101355 / FGSC A1100): 17 reactions and 18 genes.
The model assigns no subsystems; reactions are grouped by the KEGG pathway of their KEGG reaction, so a group may be only a fragment of its pathway. Arrows are two-way because the pipeline did not curate directions.

- H(+) + 2-methoxy-6-(all-trans-octaprenyl)phenol + S-adenosyl-L-homocysteine <-> S-adenosyl-L-methionine + 3-(all-trans-octaprenyl)benzene-1,2-diol in the intracellular. S-adenosyl-L-methionine:3-(all-trans-octaprenyl)benzene-1,2-diol 2-O-methyltransferase (EC 2.1.1.222, 2.1.1.64), encoded by AFUA_4G10370.
- H(+) + S-adenosyl-L-homocysteine + 2-Polyprenyl-6-methoxyphenol <-> S-adenosyl-L-methionine + 2-Polyprenyl-6-hydroxyphenol in the intracellular. S-adenosyl-L-methionine:3-polyprenylcatechol 1-O-methyltransferase (EC 2.1.1.222), encoded by AFUA_4G10370.
- S-adenosyl-L-homocysteine + Ubiquinone <-> S-adenosyl-L-methionine + 2-Polyprenyl-3-methyl-5-hydroxy-6-methoxy-1,4-benzoquinone in the intracellular. R08781 (EC 2.1.1.114, 2.1.1.64), encoded by AFUA_4G10370.
- H2O + NADP(+) + 2-Polyprenyl-3-methyl-5-hydroxy-6-methoxy-1,4-benzoquinone <-> H(+) + dioxygen + NADPH + 2-Polyprenyl-3-methyl-6-methoxy-1,4-benzoquinone in the intracellular. R08775 (EC 1.14.13.-), encoded by AFUA_2G01890.
- S-adenosyl-L-homocysteine + 2-Polyprenyl-3-methyl-6-methoxy-1,4-benzoquinone <-> S-adenosyl-L-methionine + 2-Polyprenyl-6-methoxy-1,4-benzoquinone in the intracellular. R08774 (EC 2.1.1.201), encoded by AFUA_6G08850.
- H2O + 2-Polyprenyl-6-methoxy-1,4-benzoquinone <-> dioxygen + 2-Polyprenyl-6-methoxyphenol in the intracellular. R08773 (EC 1.14.13.-), encoded by AFUA_4G12930.
- CO(2) + homogentisate <-> 3-(4-hydroxyphenyl)pyruvate + dioxygen in the intracellular. 4-Hydroxyphenylpyruvate:oxygen oxidoreductase (hydroxylating,decarboxylating) (EC 1.13.11.27), encoded by AFUA_1G11560 or hppD [AFUA_2G04200] or AFUA_3G03510 or AFUA_3G14820 or AFUA_4G10620.
- 2-oxoglutarate + L-tyrosine zwitterion <-> 3-(4-hydroxyphenyl)pyruvate + L-glutamate in the intracellular. L-tyrosine:2-oxoglutarate aminotransferase (EC 2.6.1.1, 2.6.1.5, 2.6.1.57, 2.6.1.9), encoded by aro8 [AFUA_2G13630] or AFUA_1G04160 or AFUA_2G09650 or AFUA_4G10410 or AFUA_6G02490 or AFUA_1G14090.
- H2O + 2-hexaprenyl-6-methoxy-1,4-benzoquinone <-> dioxygen + 2-hexaprenyl-6-methoxyphenol in the intracellular. R04982 (EC 1.14.13.-), encoded by AFUA_4G12930.
- H(+) + H2O + NADP(+) + 2-Hexaprenyl-3-methyl-5-hydroxy-6-methoxy-1,4-benzoquinone <-> H(+) + dioxygen + NADPH + 2-Hexaprenyl-3-methyl-6-methoxy-1,4-benzoquinone in the intracellular. R04984 (EC 1.14.13.-), encoded by AFUA_2G01890.
- H(+) + S-adenosyl-L-homocysteine + 2-Hexaprenyl-3-methyl-6-methoxy-1,4-benzoquinone <-> S-adenosyl-L-methionine + 2-hexaprenyl-6-methoxy-1,4-benzoquinone in the intracellular. R04983 (EC 2.1.1.201), encoded by AFUA_6G08850.
- H(+) + S-adenosyl-L-homocysteine + Ubiquinone-8 <-> S-adenosyl-L-methionine + 5-hydroxy-6-methoxy-3-methyl-2-octaprenyl-1,4-benzoquinone in the intracellular. R05614 (EC 2.1.1.64), encoded by AFUA_4G10370.
- chorismate(2-) <-> isochorismate(2-) in the intracellular. chorismate hydroxymutase (EC 5.4.4.2, 5.4.99.6), encoded by AFUA_6G12110.
- H(+) + diphosphate(3-) + 4-Hydroxy-3-polyprenylbenzoate <-> 4-hydroxybenzoate + all-trans-Polyprenyl diphosphate in the intracellular. Polyisopentenylpyrolinate:4-hydroxybenzoate nonaprenyltransferase (EC 2.5.1.-, 2.5.1.39), encoded by AFUA_4G05970.
- all-trans-Hexaprenyl diphosphate + 4-hydroxybenzoate <-> diphosphate(3-) + 3-hexaprenyl-4-hydroxybenzoate in the intracellular. R05616 (EC 2.5.1.-, 2.5.1.39), encoded by AFUA_4G05970.
- H(+) + diphosphate(3-) + nonaprenyl-4-hydroxybenzoate <-> 4-hydroxybenzoate + Solanesyl diphosphate in the intracellular. solanesyl-diphosphate:4-hydroxybenzoate nonaprenyltransferase (EC 2.5.1.39), encoded by AFUA_4G05970.
- diphosphate(3-) + AMP + 4-coumaroyl-CoA <-> CoA + ATP + trans-4-coumarate in the intracellular. 4-Coumarate:CoA ligase (AMP-forming) (EC 6.2.1.12), encoded by AFUA_1G13110.

Genes: AFUA_4G10370, AFUA_4G05970, AFUA_1G11560, hppD, AFUA_3G03510, AFUA_3G14820, AFUA_4G10620, aro8, AFUA_1G04160, AFUA_2G09650, AFUA_4G10410, AFUA_6G02490, AFUA_1G14090, AFUA_1G13110, AFUA_4G12930, AFUA_6G08850, AFUA_2G01890, AFUA_6G12110

Subsystem: Ubiquinone and other terpenoid-quinone biosynthesis